One subsystem of KBase model GCF_001028705.1, a genome-scale metabolic model of Croceicoccus naphthovorans: 8 reactions and 6 genes.
The model file names no subsystems; reactions are grouped by the subsystem or pathway that their identifiers have in BiGG, VMH, KEGG or MetaCyc, so a group may be only a fragment of its pathway.

reaction | equation | compartment | EC | gene rule | PMID
rxn03012 | L-2-Amino-6-oxopimelate → H2O + H+ + tetrahydrodipicolinate | cytosol | 3.5.99.- | - | -
Succinyl-CoA:2,3,4,5-tetrahydropyridine-2,6-dicarboxylate N-succinyltransferase | CoA + N-Succinyl-L-2-amino-6-oxopimelate → H2O + Succinyl-CoA + tetrahydrodipicolinate | cytosol | 2.3.1.117 | AB433_RS07255 | -
N-Succinyl-LL-2,6-diaminoheptanedioate amidohydrolase | H2O + N-Succinyl-L-2,6-diaminopimelate ⇌ Succinate + LL-2,6-Diaminopimelate | cytosol | 3.5.1.18 | AB433_RS01905 | -
LL-2,6-Diaminoheptanedioate 2-epimerase | LL-2,6-Diaminopimelate ⇌ meso-2,6-Diaminopimelate | cytosol | 5.1.1.7 | AB433_RS12370 | -
UDP-N-acetylmuramoyl-L-alanyl-D-glutamate:(L)-meso-2,6-diaminoheptanedioate gamma-ligase (ADP-forming) | ATP + meso-2,6-Diaminopimelate + UDP-N-acetylmuramoyl-L-alanyl-D-glutamate → ADP + Phosphate + H+ + UDP-N-acetylmuramoyl-L-alanyl-D-gamma-glutamyl-meso-2-6-diaminopimelate | cytosol | 6.3.2.13 | AB433_RS13555 | -
UDP-N-acetylmuramoyl-L-alanyl-D-glutamyl-meso-2,6-diaminoheptanedioate:D-alanyl-D-alanine ligase(ADP-forming) | ATP + Ala-Ala + UDP-N-acetylmuramoyl-L-alanyl-D-gamma-glutamyl-meso-2-6-diaminopimelate → ADP + Phosphate + H+ + UDP-N-acetylmuramoyl-L-alanyl-D-glutamyl-6-carboxy-L-lysyl-D-alanyl- D-alanine | cytosol | 6.3.2.10, 6.3.2.15 | - | -
meso-2,6-diaminoheptanedioate carboxy-lyase (L-lysine-forming) | H+ + meso-2,6-Diaminopimelate → CO2 + L-Lysine | cytosol | 4.1.1.20 | AB433_RS12265 and AB433_RS07905 | -
2,3,4,5-Tetrahydrodipicolinate:NADP+ oxidoreductase | NADPH + H+ + Dihydrodipicolinate → NADP + tetrahydrodipicolinate | cytosol | 1.3.1.26 | - | -

Subsystem: Lysine biosynthesis